Organism: Homo sapiens
Category: Metabolite Pathway / Metabolic

Reactions
1. NADH + Dihydroxyacetone phosphate + Hydrogen Ion => NAD + Glycerol 3-phosphate; catalyst: Glycerol-3-phosphate dehydrogenase [NAD(+)], cytoplasmic (GPD1)
2. Octanoyl-CoA + Glycerol 3-phosphate => Coenzyme A + LPA(8:0/0:0); catalyst: Glycerol-3-phosphate acyltransferase 1, mitochondrial (GPAM)
3. LPA(8:0/0:0) + Anteisopentadecanoyl-CoA => Coenzyme A + PA(8:0/a-15:0); catalyst: 1-acyl-sn-glycerol-3-phosphate acyltransferase alpha (AGPAT1)
4. Water + PA(8:0/a-15:0) => DG(8:0/a-15:0/0:0) + Phosphate; catalyst: Phosphatidate phosphatase LPIN1 (LPIN1)
5. Isododecanoyl-CoA + DG(8:0/a-15:0/0:0) => Coenzyme A + TG(8:0/a-15:0/i-12:0); catalyst: Diacylglycerol O-acyltransferase 1 (DGAT1)

Linked pathways
Glycolysis via Dihydroxyacetone phosphate

Proteins
Glycerol-3-phosphate acyltransferase 1, mitochondrial (GPAM, Q9HCL2); Glycerol-3-phosphate dehydrogenase [NAD(+)], cytoplasmic (GPD1, P21695); 1-acyl-sn-glycerol-3-phosphate acyltransferase alpha (AGPAT1, Q99943); Diacylglycerol O-acyltransferase 1 (DGAT1, O75907); Phosphatidate phosphatase LPIN1 (LPIN1, Q14693)

Metabolites
Anteisopentadecanoyl-CoA; Coenzyme A; DG(8:0/a-15:0/0:0); Dihydroxyacetone phosphate; Glycerol 3-phosphate; Hydrogen Ion; Isododecanoyl-CoA; LPA(8:0/0:0); NAD; NADH; Octanoyl-CoA; PA(8:0/a-15:0); Phosphate; TG(8:0/a-15:0/i-12:0); Water

Description
A triglyceride (TG, triacylglycerol, TAG, or triacylglyceride) is an ester derived from glycerol and three fatty acids. Triglycerides are the main constituents of body fat in humans and other animals, as well as vegetable fat. They are also present in the blood to enable the bidirectional transference of adipose fat and blood glucose from the liver, and are a major component of human skin oils. (Wikipedia) De novo biosynthesis of triglycerides is also known as the phosphatidic acid pathway, and it is mainly associated with the liver and adipose tissue. All membrane-localized enzymes are coloured dark green in the image. First, dihydroxyacetone phosphate (or glycerone phosphate) from glycolysis is used by the cytosolic enzyme glycerol-3-phosphate dehydrogenase [NAD(+)] to synthesize sn-glycerol 3-phosphate. Second, the mitochondrial outer membrane enzyme glycerol-3-phosphate acyltransferase esterifies an acyl-group to the sn-1 position of sn-glycerol 3-phosphate to form 1-acyl-sn-glycerol 3-phosphate (lysophosphatidic acid or LPA). The next three steps are localized to the endoplasmic reticulum membrane. The enzyme 1-acyl-sn-glycerol-3-phosphate acyltransferase converts LPA into phosphatidic acid (1,2-diacyl-sn-glycerol 3-phosphate) by esterifying an acyl-group to the sn-2 position of the glycerol backbone. Next, magnesium-dependent phosphatidate phosphatase catalyzes the conversion of phosphatidic acid into diacylglycerol. Last, the enzyme diacylglycerol O-acyltransferase synthesizes triacylglycerol from diacylglycerol and a fatty acyl-CoA.

References
PMID 18238778, PMID 21873652, PMID 16214399, PMID 8944226, PMID 24549054, PMID 7772607, PMID 14702039, PMID 17974005

Pathway: De Novo Triacylglycerol Biosynthesis TG(8:0/a-15:0/i-12:0) (SMP0037418, PW038321)